filtered-Reactions.tbl (DriesClose/Validation-PaRMMoSaHN): coumarin biosynthesis (via 2-coumarate)
Organism: an organism or community that the file does not name
15 reactions and 7 genes.

- H2O + CELB => 2 beta-D-Glucose in the cytosol. cellobiose glucohydrolase (EC 3.2.1.21), encoded by MAHDIM_01490 or MAHDIM_02715 or MAHDIM_04840 or MAHDIM_07670 or MAHDIM_07930 or MAHDIM_08090 or MAHDIM_09415.
- H2O + CELB => 2 D-Glucose in the cytosol. cellobiose glucohydrolase (EC 3.2.1.21), encoded by MAHDIM_01490 or MAHDIM_02715 or MAHDIM_04840 or MAHDIM_07670 or MAHDIM_07930 or MAHDIM_08090 or MAHDIM_09415.
- H2O + alpha-Methyl-D-glucoside <=> D-Glucose + Methanol in the cytosol. beta-glucosidase (methyl-alpha-D-glucoside) (EC 3.2.1.21), encoded by MAHDIM_01490 or MAHDIM_02715 or MAHDIM_04840 or MAHDIM_07670 or MAHDIM_07930 or MAHDIM_08090 or MAHDIM_09415.
- H2O + beta-Methylglucoside <=> D-Glucose + Methanol in the cytosol. beta-glucosidase (EC 3.2.1.21), encoded by MAHDIM_01490 or MAHDIM_02715 or MAHDIM_04840 or MAHDIM_07670 or MAHDIM_07930 or MAHDIM_08090 or MAHDIM_09415.
- H2O + beta-D-Glucosyl-2-coumarinate => D-Glucose + 2-Coumarinate in the cytosol. beta-D-Glucosyl-2-coumarinate glucohydrolase (EC 3.2.1.21), encoded by MAHDIM_01490 or MAHDIM_02715 or MAHDIM_04840 or MAHDIM_07670 or MAHDIM_07930 or MAHDIM_08090 or MAHDIM_09415.
- H2O + D-Glucoside => D-Glucose + ROH in the cytosol. D-Glucoside glucohydrolase (EC 3.2.1.21), encoded by MAHDIM_01490 or MAHDIM_02715 or MAHDIM_04840 or MAHDIM_07670 or MAHDIM_07930 or MAHDIM_08090 or MAHDIM_09415.
- H2O + Cyanoglycoside => D-Glucose + Cyanohydrin in the cytosol. Cyanoglycoside glucohydrolase (EC 3.2.1.21), encoded by MAHDIM_01490 or MAHDIM_02715 or MAHDIM_04840 or MAHDIM_07670 or MAHDIM_07930 or MAHDIM_08090 or MAHDIM_09415.
- H2O + beta-Cellobiose => 2 beta-D-Glucose in the cytosol. cellobiose glucohydrolase (EC 3.2.1.21), encoded by MAHDIM_01490 or MAHDIM_02715 or MAHDIM_04840 or MAHDIM_07670 or MAHDIM_07930 or MAHDIM_08090 or MAHDIM_09415.
- H2O + alpha-Cellobiose => 2 ALPHA-D-GLUCOSE in the cytosol. cellobiose glucohydrolase (EC 3.2.1.21), encoded by MAHDIM_01490 or MAHDIM_02715 or MAHDIM_04840 or MAHDIM_07670 or MAHDIM_07930 or MAHDIM_08090 or MAHDIM_09415.
- H2O + Cyanoglycoside => beta-D-Glucose + Cyanohydrin in the cytosol. Cyanoglycoside glucohydrolase (EC 3.2.1.21), encoded by MAHDIM_01490 or MAHDIM_02715 or MAHDIM_04840 or MAHDIM_07670 or MAHDIM_07930 or MAHDIM_08090 or MAHDIM_09415.
- H2O + Cyanoglycoside => Cyanohydrin + ALPHA-D-GLUCOSE in the cytosol. Cyanoglycoside glucohydrolase (EC 3.2.1.21), encoded by MAHDIM_01490 or MAHDIM_02715 or MAHDIM_04840 or MAHDIM_07670 or MAHDIM_07930 or MAHDIM_08090 or MAHDIM_09415.
- H2O + beta-D-Glucosyl-2-coumarinate => beta-D-Glucose + 2-Coumarinate in the cytosol. beta-D-Glucosyl-2-coumarinate glucohydrolase (EC 3.2.1.21), encoded by MAHDIM_01490 or MAHDIM_02715 or MAHDIM_04840 or MAHDIM_07670 or MAHDIM_07930 or MAHDIM_08090 or MAHDIM_09415.
- H2O + beta-D-Glucosyl-2-coumarinate => 2-Coumarinate + ALPHA-D-GLUCOSE in the cytosol. beta-D-Glucosyl-2-coumarinate glucohydrolase (EC 3.2.1.21), encoded by MAHDIM_01490 or MAHDIM_02715 or MAHDIM_04840 or MAHDIM_07670 or MAHDIM_07930 or MAHDIM_08090 or MAHDIM_09415.
- H2O + Cellulose => beta-D-Glucose in the cytosol. 1,4-beta-D-Glucan glucohydrolase (EC 3.2.1.21), encoded by MAHDIM_01490 or MAHDIM_02715 or MAHDIM_04840 or MAHDIM_07670 or MAHDIM_07930 or MAHDIM_08090 or MAHDIM_09415.
- 499 H2O + Cellulose-e0 => 500 D-Glucose in the extracellular space. Extracellular cellulose degradation (EC 3.2.1.21), encoded by MAHDIM_01490 or MAHDIM_02715 or MAHDIM_04840 or MAHDIM_07670 or MAHDIM_07930 or MAHDIM_08090 or MAHDIM_09415.

Genes: MAHDIM_01490, MAHDIM_02715, MAHDIM_04840, MAHDIM_07670, MAHDIM_07930, MAHDIM_08090, MAHDIM_09415